Path2Models BMID000000140704: Reactions with no subsystem (part 7 of 8)
Organism: Mycobacterium sp. (strain MCS)
1002 reactions and 834 genes.

reaction | equation | compartment | EC | gene rule | PMID
MNXR63875_i | a biotinylated [BCCP dimer] + malonyl-CoA ⇌ a carboxylated-biotinylated [BCCP dimer] + acetyl-CoA(4-) | intracellular | 6.4.1.2 | - | -
MNXR63000_i | H(+) + CoA + H2O + N-acetylglutaminylglutamine ⇌ acetyl-CoA(4-) + 2 L-glutamine zwitterion | intracellular | - | MetaCyc_GHQ8_2068_MONOMER | -
RXN-13871 | 3-amino-4-hydroxybenzaldehyde + acetyl-CoA(4-) ⇌ 3-acetylamino-4-hydroxybenzaldehyde: C9H9NO3 + CoA | intracellular | - | MetaCyc_GHQ8_214_MONOMER | -
RXN-13870 | 3-amino-4-hydroxybenzoate: C7H6NO3 + acetyl-CoA(4-) ⇌ 3-acetylamino-4-hydroxybenzoate: C9H8NO4 + CoA | intracellular | - | MetaCyc_GHQ8_214_MONOMER | -
MNXR61888_i | aromatic amine + acetyl-CoA(4-) ⇌ CoA + N-phenylacetamide | intracellular | 2.3.1.5 | MetaCyc_GHQ8_214_MONOMER | -
MNXR55229_i | 3 H(+) + acetyl-CoA(4-) + 3-hydroxyadipyl-CoA ⇌ CoA + 2-[(1R,6S)-1,6-dihydroxycyclohexa-2,4-dien-1-yl]acetyl-coA + 2 H2O | intracellular | - | MetaCyc_GHQ8_181_MONOMER or MetaCyc_GHQ8_1776_MONOMER or MetaCyc_GHQ8_1777_MONOMER or MetaCyc_GHQ8_1778_MONOMER or MetaCyc_GHQ8_1780_MONOMER or MetaCyc_GHQ8_1911_MONOMER or MetaCyc_GHQ8_2682_MONOMER or MetaCyc_GHQ8_2778_MONOMER or MetaCyc_GHQ8_3236_MONOMER or MetaCyc_GHQ8_3572_MONOMER or MetaCyc_GHQ8_3800_MONOMER or MetaCyc_GHQ8_3855_MONOMER or MetaCyc_GHQ8_4445_MONOMER | -
MNXR63950_i | CoA + 3-oxo-5,6-dehydrosuberyl-CoA ⇌ acetyl-CoA(4-) + 2,3-dehydroadipyl-CoA | intracellular | 2.3.1.16, 2.3.1.n11 | MetaCyc_GHQ8_4122_MONOMER | -
MNXR63951_i | H2O + 2,3-dehydroadipyl-CoA ⇌ 3-hydroxyadipyl-CoA | intracellular | 4.2.1.17 | MetaCyc_GHQ8_181_MONOMER or MetaCyc_GHQ8_1776_MONOMER or MetaCyc_GHQ8_1777_MONOMER or MetaCyc_GHQ8_1778_MONOMER or MetaCyc_GHQ8_1780_MONOMER or MetaCyc_GHQ8_1911_MONOMER or MetaCyc_GHQ8_2682_MONOMER or MetaCyc_GHQ8_2778_MONOMER or MetaCyc_GHQ8_3236_MONOMER or MetaCyc_GHQ8_3572_MONOMER or MetaCyc_GHQ8_3800_MONOMER or MetaCyc_GHQ8_3855_MONOMER or MetaCyc_GHQ8_4445_MONOMER or MetaCyc_GHQ8_309_MONOMER or MetaCyc_GHQ8_620_MONOMER or MetaCyc_GHQ8_917_MONOMER or MetaCyc_GHQ8_985_MONOMER or MetaCyc_GHQ8_987_MONOMER or MetaCyc_GHQ8_1263_MONOMER or MetaCyc_GHQ8_1510_MONOMER or MetaCyc_GHQ8_1573_MONOMER or MetaCyc_GHQ8_1783_MONOMER or MetaCyc_GHQ8_1785_MONOMER or MetaCyc_GHQ8_1870_MONOMER or MetaCyc_GHQ8_2102_MONOMER or MetaCyc_GHQ8_2463_MONOMER or MetaCyc_GHQ8_3361_MONOMER or MetaCyc_GHQ8_3658_MONOMER or MetaCyc_GHQ8_3695_MONOMER or MetaCyc_GHQ8_3790_MONOMER or MetaCyc_GHQ8_4112_MONOMER or MetaCyc_GHQ8_4121_MONOMER or MetaCyc_GHQ8_4197_MONOMER or MetaCyc_GHQ8_4198_MONOMER or MetaCyc_GHQ8_4354_MONOMER or MetaCyc_GHQ8_4477_MONOMER or MetaCyc_GHQ8_4659_MONOMER or MetaCyc_GHQ8_4680_MONOMER or MetaCyc_GHQ8_4735_MONOMER or MetaCyc_GHQ8_5044_MONOMER | -
MNXR21332_i | CoA + 4-hydroxybenzoyl-acetyl-CoA ⇌ acetyl-CoA(4-) + 4-hydroxybenzoyl-CoA(4-) | intracellular | 2.3.1.16 | MetaCyc_GHQ8_1791_MONOMER or MetaCyc_GHQ8_3697_MONOMER or MetaCyc_GHQ8_244_MONOMER or MetaCyc_GHQ8_2335_MONOMER or MetaCyc_GHQ8_3778_MONOMER or MetaCyc_GHQ8_4122_MONOMER | -
MNXR61943_i | H(+) + acetyl-CoA(4-) + NADPH + malonyl-CoA ⇌ CoA + CO(2) + oleate + NADP(+) | intracellular | 2.3.1.85 | MetaCyc_GHQ8_3685_MONOMER | -
MNXR62608_i | CO(2) + phosphoenolpyruvate + IDP ⇌ ITP(3-) + oxaloacetate | intracellular | 4.1.1.32 | MetaCyc_GHQ8_179_MONOMER | -
MNXR37177_i | a quinone + (S)-malate ⇌ a quinol + oxaloacetate | intracellular | 1.1.5.4 | MetaCyc_GHQ8_2083_MONOMER | -
MNXR52452_i | a menaquinol + oxaloacetate ⇌ a menaquinone + (S)-malate | intracellular | 1.1.5.4 | - | -
MNXR52426_i | 2 H(+) + nitrite + H2O + a menaquinone ⇌ 2 H(+) + nitrate + a menaquinol | intracellular | 1.7.5.1 | MetaCyc_GHQ8_1269_MONOMER | -
MNXR52112_i | succinate(2-) + a menaquinone ⇌ a menaquinol + fumarate(2-) | intracellular | 1.3.5.4 | MetaCyc_GHQ8_1646_MONOMER or MetaCyc_GHQ8_2599_MONOMER or MetaCyc_GHQ8_3826_MONOMER | -
MNXR63934_i | protoporphyrinogen(2-) + 3 a menaquinone ⇌ 3 a menaquinol + Protoporphyrin | intracellular | 1.3.5.3 | - | -
MNXR63898_i | 2 H(+) + H2 + a menaquinone ⇌ 2 H(+) + a menaquinol | intracellular | 1.12.99.6 | MetaCyc_GHQ8_3446_MONOMER | -
MNXR61451_i | H2 + a menaquinone ⇌ a menaquinol | intracellular | 1.12.5.1 | MetaCyc_GHQ8_2157_MONOMER | -
MNXR62553_i | H2O + dinitrogen oxide + a menaquinone ⇌ 2 nitric oxide + a menaquinol | intracellular | 1.7.5.2 | MetaCyc_GHQ8_1579_MONOMER | -
MNXR22275_i | H2O + 2 an oxidized pseudoazurin + dinitrogen oxide ⇌ 2 H(+) + a reduced pseudoazurin + 2 nitric oxide | intracellular | 1.7.9.- | MetaCyc_GHQ8_1579_MONOMER | -
MNXR62050_i | H2O + 2 ferricytochrome c + dinitrogen oxide ⇌ 2 H(+) + 2 a reduced c-type cytochrome + 2 nitric oxide | intracellular | 1.7.2.5 | MetaCyc_GHQ8_1579_MONOMER | -
MNXR61920_i | 2 H(+) + 2 a reduced c-type cytochrome + pyruvate ⇌ 2 ferricytochrome c + (R)-lactate | intracellular | 1.1.2.4 | MetaCyc_GHQ8_4003_MONOMER | -
MNXR61914_i | 2 H2O + 4 ferricytochrome c ⇌ 4 a reduced c-type cytochrome + dioxygen | intracellular | 1.9.3.1 | MetaCyc_GHQ8_3828_MONOMER or MetaCyc_GHQ8_4421_MONOMER or MetaCyc_GHQ8_1864_MONOMER or MetaCyc_GHQ8_3469_MONOMER | -
MNXR61471_i | 7 H(+) + nitrite + 6 a reduced c-type cytochrome ⇌ NH4(+) + 2 H2O + 6 ferricytochrome c | intracellular | 1.7.2.2 | - | -
MNXR62554_i | H2O + 2 ferricytochrome c + dinitrogen ⇌ 2 H(+) + 2 a reduced c-type cytochrome + dinitrogen oxide | intracellular | 1.7.2.4 | - | -
MNXR62051_i | H2O + nitric oxide + ferricytochrome c ⇌ 2 H(+) + nitrite + a reduced c-type cytochrome | intracellular | 1.7.2.1 | - | -
MNXR63083_i | 3 H(+) + a reduced c-type cytochrome + nitric oxide ⇌ ferricytochrome c + hydroxylamine | intracellular | 1.7.2.- | - | -
MNXR22557_i | pyruvate + hydroxylamine ⇌ H2O + pyruvate oxime | intracellular | - | - | -
MNXR62049_i | nitrite + ferricytochrome ⇌ nitrate + ferrocytochrome | intracellular | 1.9.6.1 | MetaCyc_GHQ8_1269_MONOMER | -
MNXR21404_i | H(+) + N-acetylmuramoyl-L-alanyl-D-glutamyl-L-lysyl-D-alanine-diphosphoundecaprenyl-N-acetylglucosamine + NH4(+) ⇌ H(+) + N-acetylmuramoyl-L-alanyl-D-isoglutaminyl-L-lysyl-D-alanyl-diphosphoundecaprenyl-N-acetylglucosamine + H2O | intracellular | - | - | -
MNXR21403_i | H(+) + N-acetylmuramoyl-L-alanyl-D-isoglutaminyl-N-(β-D-asparatyl)-L-lysyl-D-alanine-diphosphoundecaprenyl-N-acetylglucosamine + ADP + phosphate ⇌ N-acetylmuramoyl-L-alanyl-D-isoglutaminyl-L-lysyl-D-alanyl-diphosphoundecaprenyl-N-acetylglucosamine + ATP + D-aspartate(1-) | intracellular | 6.3.1.12 | - | -
MNXR62280_i | H2O + dioxygen + 5-MeOT ⇌ NH4(+) + hydrogen peroxide + 5-methoxyindoleacetaldehyde | intracellular | 1.4.3.4 | MetaCyc_GHQ8_2014_MONOMER or MetaCyc_GHQ8_1566_MONOMER | -
MNXR24226_i | H(+) + NH4(+) ⇌ NH4(+) | intracellular | - | - | -
thiocyanate aminohydrolase | H(+) + 2 H2O + isothiocyanic acid ⇌ NH4(+) + H2O + carbonyl sulfide | intracellular | 3.5.5.8 | MetaCyc_GHQ8_5318_MONOMER | -
D-amino-acid:(acceptor) oxidoreductase (deaminating) | H2O + a D-amino acid + an oxidized electron acceptor ⇌ H(+) + NH4(+) + AH2 + a 2-oxocarboxylate | intracellular | 1.4.99.1 | MetaCyc_GHQ8_5295_MONOMER | -
hydrogen:(acceptor) oxidoreductase | AH2 ⇌ an oxidized electron acceptor + H2 | intracellular | 1.12.1.2, 1.12.2.1, 1.12.99.6 | MetaCyc_GHQ8_2157_MONOMER | -
MNXR62089_i | octan-1-ol + an oxidized electron acceptor ⇌ AH2 + octanal | intracellular | 1.1.99.- | MetaCyc_GHQ8_2646_MONOMER | -
MNXR63676_i | AH2 + benzoylsuccinyl-CoA ⇌ 2-carboxymethyl-3-hydroxyphenylpropionyl-CoA + an oxidized electron acceptor | intracellular | - | MetaCyc_GHQ8_1526_MONOMER | -
(S)-2-Hydroxy-acid:oxygen 2-oxidoreductase | hydrogen peroxide + a 2-oxocarboxylate ⇌ a (2S)-2-hydroxycarboxylate + dioxygen | intracellular | 1.1.3.15 | MetaCyc_GHQ8_1011_MONOMER | -
MNXR26467_i | H(+) + urate + H2O + dioxygen ⇌ 5-hydroxyisouric acid + hydrogen peroxide | intracellular | 1.7.3.3 | - | -
MNXR61452_i | H(+) + (2Z,4E)-2-hydroxy-6-oxonona-2,4-diene-1,9-dioate ⇌ dioxygen + 3-(2,3-dihydroxyphenyl)propanoate | intracellular | 1.13.11.16 | MetaCyc_GHQ8_3822_MONOMER | -
L-phenylalanine,tetrahydrobiopterin:oxygen oxidoreductase(4-hydroxylating) | 5,6,7,8-tetrahydrobiopterin + dioxygen + L-phenylalanine ⇌ 4a-hydroxytetrahydrobiopterin + L-tyrosine zwitterion | intracellular | 1.14.16.1 | - | -
R07465 | 2-iminoacetate + C15815 + L-tyrosine zwitterion ⇌ 4-methyl-5-(2-phosphonatooxyethyl)thiazole(2-) | intracellular | - | Mmcs_0547 | -
R07464 | 4-methyl-5-(2-phosphonatooxyethyl)thiazole(2-) ⇌ C15815 + 1-deoxy-D-xylulose 5-phosphate(2-) + L-tyrosine zwitterion | intracellular | - | Mmcs_0547 | -
RXN-14007 | 1-methylthio-xylulose 5-phosphate: C6H11O7PS + 2 H(+) ⇌ 1-deoxy-D-xylulose 5-phosphate(2-) + methanethiol | intracellular | - | - | -
O-acetyl-L-homoserine:methanethiol 3-amino-3-carboxypropyltransferase | H(+) + acetate + L-methionine zwitterion ⇌ methanethiol + O-acetyl-L-homoserine zwitterion | intracellular | 2.5.1.49, 4.2.99.10 | MetaCyc_GHQ8_1217_MONOMER | -
2-oxoglutarate:oxygen oxidoreductase (decarboxylating, ethylene-forming) | 2 H(+) + 2-oxoglutarate + dioxygen ⇌ 3 CO(2) + H2O + ethene | intracellular | 1.13.12.19 | - | -
MNXR9564_i | H(+) + N(omega)-hydroxyarginine + CO(2) + succinate(2-) ⇌ 2-oxoglutarate + dioxygen + L-argininium(1+) | intracellular | 1.14.11.34 | - | -
MNXR3069_i | D-threo-isocitrate(3-) + NADP(+) ⇌ CO(2) + 2-oxoglutarate + NADPH | intracellular | 1.1.1.42 | MetaCyc_GHQ8_1218_MONOMER | -
MNXR61480_i | CO(2) + 2 reduced ferredoxin + succinyl-CoA ⇌ CoA + 2 oxidized ferredoxin + 2-oxoglutarate | intracellular | 1.2.7.3 | MetaCyc_GHQ8_3598_MONOMER | -
MNXR62453_i | CoA + oxidized ferredoxin + 5-chloro-4-hydroxy-2-oxopentanoate ⇌ 4-chloro-3-hydroxybutyryl-CoA + CO(2) + reduced ferredoxin | intracellular | 4.1.1.- | - | -
MNXR21671_i | 4-chloro-3-hydroxybutyryl-CoA ⇌ 4-chloro-crotonyl-CoA + H2O | intracellular | 4.2.1.- | MetaCyc_GHQ8_1763_MONOMER | -
3-(indol-3-yl)pyruvate:ferredoxin oxidoreductase (decarboxylating,CoA-indole-acetylating) | CO(2) + reduced ferredoxin + indol-3-ylacetyl-CoA(4-) ⇌ CoA + oxidized ferredoxin + 3-(indol-3-yl)pyruvate | intracellular | 1.2.7.8 | MetaCyc_GHQ8_5485_MONOMER | -
MNXR62057_i | H(+) + oxalyl-CoA(5-) ⇌ CO(2) + formyl-CoA | intracellular | 4.1.1.8 | MetaCyc_GHQ8_1918_MONOMER | -
MNXR63855_i | formate + oxalyl-CoA(5-) ⇌ oxalate(2-) + formyl-CoA | intracellular | 2.8.3.16 | MetaCyc_GHQ8_1599_MONOMER | -
MNXR62056_i | succinate(2-) + oxalyl-CoA(5-) ⇌ oxalate(2-) + succinyl-CoA | intracellular | 2.8.3.2 | - | -
MNXR61630_i | 3-oxo monocarboxylic acid + succinyl-CoA ⇌ 3-oxo-fatty acyl-CoA(4-) + succinate(2-) | intracellular | 2.8.3.5 | MetaCyc_GHQ8_1377_MONOMER | -
MNXR61995_i | CoA + 3-oxo-fatty acyl-CoA(4-) ⇌ acetyl-CoA(4-) + a 2,3,4-saturated fatty acyl CoA | intracellular | 2.3.1.16 | MetaCyc_GHQ8_244_MONOMER or MetaCyc_GHQ8_2335_MONOMER or MetaCyc_GHQ8_3778_MONOMER or MetaCyc_GHQ8_4122_MONOMER | -
MNXR62627_i | CoA + 3-oxohexanoyl-CoA ⇌ acetyl-CoA(4-) + butanoyl-CoA | intracellular | 2.3.1.16 | MetaCyc_GHQ8_244_MONOMER or MetaCyc_GHQ8_2335_MONOMER or MetaCyc_GHQ8_3778_MONOMER or MetaCyc_GHQ8_4122_MONOMER | -
MNXR22325_i | CoA + 3,22-dioxochol-4-en-24-oyl-CoA ⇌ acetyl-CoA(4-) + 3-oxo-23,24-bisnorchol-4-en-22-oyl-CoA | intracellular | 2.3.1.16 | MetaCyc_GHQ8_244_MONOMER or MetaCyc_GHQ8_2335_MONOMER or MetaCyc_GHQ8_3778_MONOMER or MetaCyc_GHQ8_4122_MONOMER | -
MNXR63113_i | CoA + 3-oxodecanoyl-CoA ⇌ acetyl-CoA(4-) + octanoyl-CoA(4-) | intracellular | 2.3.1.16 | - | -
R02508 | H(+) + succinate(2-) + cystathionine ⇌ L-cysteine zwitterion + O-succinyl-L-homoserinate(1-) | intracellular | 2.5.1.48 | Mmcs_4146 | -
MNXR21031_i | (5-hydroxyindol-3-yl)acetaldehyde + L-cysteine zwitterion ⇌ 5-hydroxyindole thiazolidine carboxylate + H2O | intracellular | - | - | -
RXN-14048 | L-cystathionine dizwitterion ⇌ H(+) + 2-aminobut-2-enoate: C4H6NO2 + L-cysteine zwitterion | intracellular | - | MetaCyc_GHQ8_1942_MONOMER or MetaCyc_GHQ8_4188_MONOMER | -
RXN-14049 | L-homoserine zwitterion ⇌ H(+) + 2-aminobut-2-enoate: C4H6NO2 + H2O | intracellular | - | MetaCyc_GHQ8_1942_MONOMER or MetaCyc_GHQ8_4188_MONOMER | -
MNXR64187_i | ADP + phosphate + succinyl-CoA ⇌ CoA + succinate(2-) + ATP | intracellular | 6.2.1.5 | MetaCyc_GHQ8_4371_MONOMER or MetaCyc_GHQ8_4372_MONOMER | -
R03758 | 2 H(+) + L-2-amino-3-oxobutanoate ⇌ ammonioacetone + CO(2) | intracellular | 1.1.1.103 | - | -
MNXR11510_i | 2 H(+) + urea-1-carboxylate + ADP + phosphate ⇌ urea + CO(2) + H2O + ATP | intracellular | 6.3.4.6 | MetaCyc_GHQ8_1852_MONOMER | -
MNXR63219_i | H(+) + a 2(R)-hydroperoxy fatty acid ⇌ CO(2) + H2O + fatty aldehyde | intracellular | - | - | -
chloride:oxygen oxidoreductase | dioxygen + Cl(-) ⇌ chlorite | intracellular | 1.13.11.49 | MetaCyc_GHQ8_2228_MONOMER | -
Octane,reduced-rubredoxin:oxygen 1-oxidoreductase | H2O + octan-1-ol + an oxidized rubredoxin ⇌ dioxygen + octane + a reduced rubredoxin | intracellular | 1.14.15.3 | MetaCyc_GHQ8_1342_MONOMER | -
MNXR22215_i | 2 Fe(2+) + 2 dioxygen ⇌ 2 Fe(3+) + 2 superoxide | intracellular | - | - | -
MNXR62621_i | H(+) + Fe(2+) + hydrogen peroxide ⇌ Fe(3+) + H2O + hydroxyl | intracellular | - | - | -
MNXR62372_i | H(+) + 8-oxo-dGTP ⇌ dGTP(3-) + hydroxyl | intracellular | - | - | -
MNXR62371_i | H(+) + 8-oxo-GTP ⇌ GTP + hydroxyl | intracellular | - | - | -
superoxide:superoxide oxidoreductase | 2 H(+) + 2 superoxide ⇌ hydrogen peroxide + dioxygen | intracellular | 1.15.1.1 | MetaCyc_GHQ8_5103_MONOMER | -
MNXR5580_i | NH4(+) + 2-oxobutanoate ⇌ L-homoserine zwitterion | intracellular | 4.4.1.1 | MetaCyc_GHQ8_1942_MONOMER or MetaCyc_GHQ8_4188_MONOMER | -
MNXR37072_i | H2O + cystine zwitterion ⇌ NH4(+) + pyruvate + 3-disulfanyl-L-alanine zwitterion | intracellular | 4.4.1.- | MetaCyc_GHQ8_1942_MONOMER or MetaCyc_GHQ8_4188_MONOMER | -
RXN-14033 | alpha-aminobutyric acid + H2O ⇌ 2-oxobutanoate + NH4(+) + 2 H(+) | intracellular | - | MetaCyc_GHQ8_1942_MONOMER or MetaCyc_GHQ8_4188_MONOMER | -
MNXR37222_i | 4 H(+) + H2O + 4 porphobilinogen(1-) ⇌ 4 H(+) + 4 NH4(+) + hydroxymethylbilane | intracellular | 2.5.1.61 | MetaCyc_GHQ8_682_MONOMER | -
MNXR32575_i | H2O + uroporphyrinogen III(8-) ⇌ hydroxymethylbilane | intracellular | 4.2.1.75 | MetaCyc_GHQ8_266_MONOMER | -
MNXR61613_i | pyruvate + 3'-phospho-L-histidine ⇌ a [protein]-L-histidine + phosphoenolpyruvate | intracellular | 2.7.3.9 | MetaCyc_GHQ8_86_MONOMER | -
MNXR22505_i | L-canavanine + fumarate(2-) ⇌ canavaninosuccinate | intracellular | 4.3.2.1 | MetaCyc_GHQ8_2989_MONOMER | -
MNXR62631_i | H2O + a dietary all-trans-retinyl ester ⇌ oleate + all-trans-retinol | intracellular | 3.1.1.3 | MetaCyc_GHQ8_427_MONOMER or MetaCyc_GHQ8_1347_MONOMER or MetaCyc_GHQ8_3096_MONOMER | -
MNXR23861_i | H(+) + NADPH + an acetoacetyl-[acp] ⇌ NADP(+) + a (R)-3-hydroxybutanoyl-[acp] | intracellular | 1.1.1.100 | MetaCyc_GHQ8_3685_MONOMER or MetaCyc_GHQ8_118_MONOMER or MetaCyc_GHQ8_180_MONOMER or MetaCyc_GHQ8_243_MONOMER or MetaCyc_GHQ8_250_MONOMER or MetaCyc_GHQ8_312_MONOMER or MetaCyc_GHQ8_364_MONOMER or MetaCyc_GHQ8_744_MONOMER or MetaCyc_GHQ8_1512_MONOMER or MetaCyc_GHQ8_1734_MONOMER or MetaCyc_GHQ8_1769_MONOMER or MetaCyc_GHQ8_1787_MONOMER or MetaCyc_GHQ8_1798_MONOMER or MetaCyc_GHQ8_2360_MONOMER or MetaCyc_GHQ8_2474_MONOMER or MetaCyc_GHQ8_2625_MONOMER or MetaCyc_GHQ8_2854_MONOMER or MetaCyc_GHQ8_2911_MONOMER or MetaCyc_GHQ8_2986_MONOMER or MetaCyc_GHQ8_3130_MONOMER or MetaCyc_GHQ8_3214_MONOMER or MetaCyc_GHQ8_3692_MONOMER or MetaCyc_GHQ8_3795_MONOMER or MetaCyc_GHQ8_3907_MONOMER or MetaCyc_GHQ8_3932_MONOMER or MetaCyc_GHQ8_4049_MONOMER or MetaCyc_GHQ8_4062_MONOMER or MetaCyc_GHQ8_4305_MONOMER or MetaCyc_GHQ8_4483_MONOMER or MetaCyc_GHQ8_4672_MONOMER or MetaCyc_GHQ8_4676_MONOMER or MetaCyc_GHQ8_4679_MONOMER or MetaCyc_GHQ8_4701_MONOMER or MetaCyc_GHQ8_4746_MONOMER or MetaCyc_GHQ8_5070_MONOMER or MetaCyc_GHQ8_5297_MONOMER or MetaCyc_GHQ8_5392_MONOMER | -
MNXR20006_i | H2O + a crotonyl-[acp] ⇌ a (R)-3-hydroxybutanoyl-[acp] | intracellular | 4.2.1.59 | MetaCyc_GHQ8_118_MONOMER or MetaCyc_GHQ8_180_MONOMER or MetaCyc_GHQ8_250_MONOMER or MetaCyc_GHQ8_312_MONOMER or MetaCyc_GHQ8_364_MONOMER or MetaCyc_GHQ8_744_MONOMER or MetaCyc_GHQ8_1512_MONOMER or MetaCyc_GHQ8_1734_MONOMER or MetaCyc_GHQ8_1787_MONOMER or MetaCyc_GHQ8_1798_MONOMER or MetaCyc_GHQ8_2360_MONOMER or MetaCyc_GHQ8_2625_MONOMER or MetaCyc_GHQ8_2854_MONOMER or MetaCyc_GHQ8_2911_MONOMER or MetaCyc_GHQ8_2986_MONOMER or MetaCyc_GHQ8_3130_MONOMER or MetaCyc_GHQ8_3214_MONOMER or MetaCyc_GHQ8_3692_MONOMER or MetaCyc_GHQ8_3795_MONOMER or MetaCyc_GHQ8_3907_MONOMER or MetaCyc_GHQ8_3932_MONOMER or MetaCyc_GHQ8_4049_MONOMER or MetaCyc_GHQ8_4062_MONOMER or MetaCyc_GHQ8_4305_MONOMER or MetaCyc_GHQ8_4483_MONOMER or MetaCyc_GHQ8_4676_MONOMER or MetaCyc_GHQ8_4679_MONOMER or MetaCyc_GHQ8_4701_MONOMER or MetaCyc_GHQ8_4746_MONOMER or MetaCyc_GHQ8_5070_MONOMER or MetaCyc_GHQ8_5297_MONOMER or MetaCyc_GHQ8_5392_MONOMER | -
MNXR62742_i | H(+) + NADPH + a 3-oxo-docosapentaenoyl [acp] ⇌ NADP(+) + 3R-hydroxy-docosapentaenoyl [acp] | intracellular | 1.1.1.100 | MetaCyc_GHQ8_118_MONOMER or MetaCyc_GHQ8_180_MONOMER or MetaCyc_GHQ8_243_MONOMER or MetaCyc_GHQ8_250_MONOMER or MetaCyc_GHQ8_312_MONOMER or MetaCyc_GHQ8_364_MONOMER or MetaCyc_GHQ8_744_MONOMER or MetaCyc_GHQ8_1512_MONOMER or MetaCyc_GHQ8_1734_MONOMER or MetaCyc_GHQ8_1769_MONOMER or MetaCyc_GHQ8_1787_MONOMER or MetaCyc_GHQ8_1798_MONOMER or MetaCyc_GHQ8_2360_MONOMER or MetaCyc_GHQ8_2474_MONOMER or MetaCyc_GHQ8_2625_MONOMER or MetaCyc_GHQ8_2854_MONOMER or MetaCyc_GHQ8_2911_MONOMER or MetaCyc_GHQ8_2986_MONOMER or MetaCyc_GHQ8_3130_MONOMER or MetaCyc_GHQ8_3214_MONOMER or MetaCyc_GHQ8_3692_MONOMER or MetaCyc_GHQ8_3795_MONOMER or MetaCyc_GHQ8_3907_MONOMER or MetaCyc_GHQ8_3932_MONOMER or MetaCyc_GHQ8_4049_MONOMER or MetaCyc_GHQ8_4062_MONOMER or MetaCyc_GHQ8_4305_MONOMER or MetaCyc_GHQ8_4483_MONOMER or MetaCyc_GHQ8_4672_MONOMER or MetaCyc_GHQ8_4676_MONOMER or MetaCyc_GHQ8_4679_MONOMER or MetaCyc_GHQ8_4701_MONOMER or MetaCyc_GHQ8_4746_MONOMER or MetaCyc_GHQ8_5070_MONOMER or MetaCyc_GHQ8_5297_MONOMER or MetaCyc_GHQ8_5392_MONOMER | -
MNXR5632_i | H(+) + oxalatosuccinate(3-) + NADPH ⇌ D-threo-isocitrate(3-) + NADP(+) | intracellular | 1.1.1.-, 1.1.1.42 | MetaCyc_GHQ8_1218_MONOMER | -
MNXR444_i | H2O + cis-aconitate(3-) ⇌ D-threo-isocitrate(3-) | intracellular | 4.2.1.3 | MetaCyc_GHQ8_2467_MONOMER | -
RXN-14047 | citrate ⇌ D-threo-isocitrate(3-) | intracellular | - | MetaCyc_GHQ8_2467_MONOMER | -
MNXR19616_i | H(+) + NADPH + a 3-oxoacyl-[acp] ⇌ NADP(+) + a (3R)-3-hydroxyacyl-[acyl-carrier protein] | intracellular | 1.1.1.100 | MetaCyc_GHQ8_3685_MONOMER or MetaCyc_GHQ8_118_MONOMER or MetaCyc_GHQ8_180_MONOMER or MetaCyc_GHQ8_243_MONOMER or MetaCyc_GHQ8_250_MONOMER or MetaCyc_GHQ8_312_MONOMER or MetaCyc_GHQ8_364_MONOMER or MetaCyc_GHQ8_744_MONOMER or MetaCyc_GHQ8_1512_MONOMER or MetaCyc_GHQ8_1734_MONOMER or MetaCyc_GHQ8_1769_MONOMER or MetaCyc_GHQ8_1787_MONOMER or MetaCyc_GHQ8_1798_MONOMER or MetaCyc_GHQ8_2360_MONOMER or MetaCyc_GHQ8_2474_MONOMER or MetaCyc_GHQ8_2625_MONOMER or MetaCyc_GHQ8_2854_MONOMER or MetaCyc_GHQ8_2911_MONOMER or MetaCyc_GHQ8_2986_MONOMER or MetaCyc_GHQ8_3130_MONOMER or MetaCyc_GHQ8_3214_MONOMER or MetaCyc_GHQ8_3692_MONOMER or MetaCyc_GHQ8_3795_MONOMER or MetaCyc_GHQ8_3907_MONOMER or MetaCyc_GHQ8_3932_MONOMER or MetaCyc_GHQ8_4049_MONOMER or MetaCyc_GHQ8_4062_MONOMER or MetaCyc_GHQ8_4305_MONOMER or MetaCyc_GHQ8_4483_MONOMER or MetaCyc_GHQ8_4672_MONOMER or MetaCyc_GHQ8_4676_MONOMER or MetaCyc_GHQ8_4679_MONOMER or MetaCyc_GHQ8_4701_MONOMER or MetaCyc_GHQ8_4746_MONOMER or MetaCyc_GHQ8_5070_MONOMER or MetaCyc_GHQ8_5297_MONOMER or MetaCyc_GHQ8_5392_MONOMER | -
MNXR19611_i | H2O + a trans-2-enoyl-[acyl-carrier protein] ⇌ a (3R)-3-hydroxyacyl-[acyl-carrier protein] | intracellular | 4.2.1.59 | MetaCyc_GHQ8_3685_MONOMER or MetaCyc_GHQ8_118_MONOMER or MetaCyc_GHQ8_180_MONOMER or MetaCyc_GHQ8_250_MONOMER or MetaCyc_GHQ8_312_MONOMER or MetaCyc_GHQ8_364_MONOMER or MetaCyc_GHQ8_744_MONOMER or MetaCyc_GHQ8_1512_MONOMER or MetaCyc_GHQ8_1734_MONOMER or MetaCyc_GHQ8_1787_MONOMER or MetaCyc_GHQ8_1798_MONOMER or MetaCyc_GHQ8_2360_MONOMER or MetaCyc_GHQ8_2625_MONOMER or MetaCyc_GHQ8_2854_MONOMER or MetaCyc_GHQ8_2911_MONOMER or MetaCyc_GHQ8_2986_MONOMER or MetaCyc_GHQ8_3130_MONOMER or MetaCyc_GHQ8_3214_MONOMER or MetaCyc_GHQ8_3692_MONOMER or MetaCyc_GHQ8_3795_MONOMER or MetaCyc_GHQ8_3907_MONOMER or MetaCyc_GHQ8_3932_MONOMER or MetaCyc_GHQ8_4049_MONOMER or MetaCyc_GHQ8_4062_MONOMER or MetaCyc_GHQ8_4305_MONOMER or MetaCyc_GHQ8_4483_MONOMER or MetaCyc_GHQ8_4676_MONOMER or MetaCyc_GHQ8_4679_MONOMER or MetaCyc_GHQ8_4701_MONOMER or MetaCyc_GHQ8_4746_MONOMER or MetaCyc_GHQ8_5070_MONOMER or MetaCyc_GHQ8_5297_MONOMER or MetaCyc_GHQ8_5392_MONOMER | -
MNXR23876_i | H(+) + NADPH + a trans dodec-2-enoyl-[acp] ⇌ NADP(+) + a dodecanoyl-[acp] | intracellular | 1.3.1.39 | MetaCyc_GHQ8_3685_MONOMER | -
(6E)-8-oxogeraniol:NADP+ oxidoreductase | H(+) + (6E)-8-oxogeranial + NADPH ⇌ (6E)-8-oxogeraniol + NADP(+) | intracellular | 1.1.1.-, 1.1.1.324 | - | -
(6E)-8-hydroxygeranial:NADP+ oxidoreductase | H(+) + (6E)-8-oxogeranial + NADPH ⇌ (6E)-8-hydroxygeranial + NADP(+) | intracellular | 1.1.1.-, 1.1.1.324 | - | -
MNXR23872_i | H(+) + NADPH + a trans-Δ2-decenoyl-[acp] ⇌ NADP(+) + a decanoyl-[acp] | intracellular | 1.3.1.39 | MetaCyc_GHQ8_3685_MONOMER | -
MNXR23862_i | H(+) + NADPH + a crotonyl-[acp] ⇌ NADP(+) + a butyryl-[acp] | intracellular | 1.3.1.39 | MetaCyc_GHQ8_3685_MONOMER or MetaCyc_GHQ8_118_MONOMER or MetaCyc_GHQ8_180_MONOMER or MetaCyc_GHQ8_250_MONOMER or MetaCyc_GHQ8_312_MONOMER or MetaCyc_GHQ8_364_MONOMER or MetaCyc_GHQ8_744_MONOMER or MetaCyc_GHQ8_1512_MONOMER or MetaCyc_GHQ8_1734_MONOMER or MetaCyc_GHQ8_1787_MONOMER or MetaCyc_GHQ8_1798_MONOMER or MetaCyc_GHQ8_2360_MONOMER or MetaCyc_GHQ8_2625_MONOMER or MetaCyc_GHQ8_2854_MONOMER or MetaCyc_GHQ8_2911_MONOMER or MetaCyc_GHQ8_2986_MONOMER or MetaCyc_GHQ8_3130_MONOMER or MetaCyc_GHQ8_3214_MONOMER or MetaCyc_GHQ8_3692_MONOMER or MetaCyc_GHQ8_3795_MONOMER or MetaCyc_GHQ8_3907_MONOMER or MetaCyc_GHQ8_3932_MONOMER or MetaCyc_GHQ8_4049_MONOMER or MetaCyc_GHQ8_4062_MONOMER or MetaCyc_GHQ8_4305_MONOMER or MetaCyc_GHQ8_4483_MONOMER or MetaCyc_GHQ8_4676_MONOMER or MetaCyc_GHQ8_4679_MONOMER or MetaCyc_GHQ8_4701_MONOMER or MetaCyc_GHQ8_4746_MONOMER or MetaCyc_GHQ8_5070_MONOMER or MetaCyc_GHQ8_5297_MONOMER or MetaCyc_GHQ8_5392_MONOMER | -
MNXR37828_i | 3 H(+) + NADP(+) + divinyl protochlorophyllide a ⇌ NADPH + 131-oxo-magnesium-protoporphyrin IX 13-monomethyl ester | intracellular | 1.14.13.- | - | -
MNXR37827_i | 3 H(+) + NADP(+) + 131-oxo-magnesium-protoporphyrin IX 13-monomethyl ester ⇌ NADPH + 131-hydroxy-magnesium-protoporphyrin IX 13-monomethyl ester | intracellular | 1.14.13.- | - | -
MNXR52397_i | H2O + NADPH + magnesium-protoporphyrin IX 13-monomethyl ester ⇌ 3 H(+) + NADP(+) + 131-hydroxy-magnesium-protoporphyrin IX 13-monomethyl ester | intracellular | 1.14.13.- | - | -
Hg:NADP+ oxidoreductase | H(+) + mercury(0) + NADP(+) ⇌ Hg(2+) + NADPH | intracellular | 1.16.1.1 | MetaCyc_GHQ8_3168_MONOMER | -
MNXR63001_i | L-glutamate + N-acetylglutaminylglutamine amide ⇌ L-glutamine zwitterion + N-acetylglutaminylglutamine | intracellular | - | MetaCyc_GHQ8_2268_MONOMER or MetaCyc_GHQ8_3272_MONOMER | -
MNXR22800_i | 2 a biotinylated [BCCP monomer] ⇌ a biotinylated [BCCP dimer] | intracellular | - | - | -
MNXR62672_i | CoA + 3,24-dioxocholest-4-en-26-oyl-CoA ⇌ 3-oxochol-4-en-24-oyl-CoA + propanoyl-CoA | intracellular | 2.3.1.176 | MetaCyc_GHQ8_3778_MONOMER | -
MNXR57101_i | H(+) + AMP + Thiamine diphosphate ⇌ ATP + thiamine(1+) | intracellular | 2.7.6.2 | - | -
MNXR5047_i | H2O + thiamine(1+) monophosphate(2-) ⇌ thiamine(1+) + phosphate | intracellular | 3.1.3.2 | MetaCyc_GHQ8_1397_MONOMER or MetaCyc_GHQ8_3371_MONOMER | -
MNXR22348_i | NADH(2-) + H2O ⇌ (6S)-6beta-hydroxy-1,4,5,6-tetrahydronicotinamide adenine dinucleotide | intracellular | - | - | -
MNXR22349_i | NADH(2-) + H2O ⇌ (6R)-6beta-hydroxy-1,4,5,6-tetrahydronicotinamide adenine dinucleotide | intracellular | - | - | -
MNXR5286_i | H(+) + 2 S-adenosyl-L-homocysteine + precorrin-2(7-) ⇌ 2 S-adenosyl-L-methionine + uroporphyrinogen III(8-) | intracellular | 2.1.1.107 | MetaCyc_GHQ8_683_MONOMER or MetaCyc_GHQ8_2088_MONOMER | -
MNXR37110_i | ATP + an N10-formyl-tetrahydrofolate + L-glutamate ⇌ ADP + an N10-formyl-tetrahydrofolate + phosphate | intracellular | 6.3.2.17 | MetaCyc_GHQ8_3589_MONOMER | -
MNXR22733_i | 5,10-methenyl-tetrahydropteroyl-[γ-Glu](n) + H2O ⇌ an N10-formyl-tetrahydrofolate | intracellular | 3.5.4.9 | MetaCyc_GHQ8_1213_MONOMER | -
MNXR37935_i | a 5,10-methylene-tetrahydrofolate + ATP + L-glutamate ⇌ a 5,10-methylene-tetrahydrofolate + ADP + phosphate | intracellular | 6.3.2.17 | MetaCyc_GHQ8_3589_MONOMER | -
MNXR37108_i | a tetrahydrofolate-glutamate + ATP + L-glutamate ⇌ a tetrahydrofolate-glutamate + ADP + phosphate | intracellular | 6.3.2.17 | MetaCyc_GHQ8_3589_MONOMER | -
fluoroacetaldehyde:L-threonine aldehydetransferase | 4-fluoro-L-threonine zwitterion + acetaldehyde ⇌ L-threonine zwitterion + fluoroacetaldehyde | intracellular | 2.2.1.8 | - | -
MNXR1047_i | 2 H2O + acetaldehyde ⇌ hydrogen peroxide + ethanol | intracellular | 1.11.1.6 | MetaCyc_GHQ8_2700_MONOMER or MetaCyc_GHQ8_5120_MONOMER | -
MNXR62024_i | H(+) + isobutyryl-CoA + FAD ⇌ H(+) + FADH2 + methylacrylyl-CoA | intracellular | 1.3.8.- | MetaCyc_GHQ8_3664_MONOMER | -
MNXR62029_i | H2O + methylacrylyl-CoA ⇌ 3-hydroxy-2-methylpropanoyl-CoA(4-) | intracellular | 4.2.1.17 | MetaCyc_GHQ8_181_MONOMER or MetaCyc_GHQ8_1776_MONOMER or MetaCyc_GHQ8_1777_MONOMER or MetaCyc_GHQ8_1778_MONOMER or MetaCyc_GHQ8_1780_MONOMER or MetaCyc_GHQ8_1911_MONOMER or MetaCyc_GHQ8_2682_MONOMER or MetaCyc_GHQ8_2778_MONOMER or MetaCyc_GHQ8_3236_MONOMER or MetaCyc_GHQ8_3572_MONOMER or MetaCyc_GHQ8_3800_MONOMER or MetaCyc_GHQ8_3855_MONOMER or MetaCyc_GHQ8_4445_MONOMER or MetaCyc_GHQ8_309_MONOMER or MetaCyc_GHQ8_620_MONOMER or MetaCyc_GHQ8_917_MONOMER or MetaCyc_GHQ8_985_MONOMER or MetaCyc_GHQ8_987_MONOMER or MetaCyc_GHQ8_1263_MONOMER or MetaCyc_GHQ8_1510_MONOMER or MetaCyc_GHQ8_1573_MONOMER or MetaCyc_GHQ8_1783_MONOMER or MetaCyc_GHQ8_1785_MONOMER or MetaCyc_GHQ8_1870_MONOMER or MetaCyc_GHQ8_2102_MONOMER or MetaCyc_GHQ8_2463_MONOMER or MetaCyc_GHQ8_3361_MONOMER or MetaCyc_GHQ8_3658_MONOMER or MetaCyc_GHQ8_3695_MONOMER or MetaCyc_GHQ8_3790_MONOMER or MetaCyc_GHQ8_4112_MONOMER or MetaCyc_GHQ8_4121_MONOMER or MetaCyc_GHQ8_4197_MONOMER or MetaCyc_GHQ8_4198_MONOMER or MetaCyc_GHQ8_4354_MONOMER or MetaCyc_GHQ8_4477_MONOMER or MetaCyc_GHQ8_4659_MONOMER or MetaCyc_GHQ8_4680_MONOMER or MetaCyc_GHQ8_4735_MONOMER or MetaCyc_GHQ8_5044_MONOMER | -
3-Hydroxy-2-methylpropanoyl-CoA hydrolase | H(+) + CoA + 3-hydroxy-2-isobutyrate ⇌ 3-hydroxy-2-methylpropanoyl-CoA(4-) + H2O | intracellular | 3.1.2.4 | MetaCyc_GHQ8_4197_MONOMER | -
MNXR63596_i | thioredoxin + a protein-L-methionine-(S)-S-oxide ⇌ thioredoxin disulfide + H2O + L-methionine zwitterion | intracellular | 1.8.4.11 | MetaCyc_GHQ8_2230_MONOMER or MetaCyc_GHQ8_5151_MONOMER or MetaCyc_GHQ8_5152_MONOMER | -
2'-Deoxyribonucleoside diphosphate:oxidized-thioredoxin 2'-oxidoreductase | thioredoxin + ribonucleoside diphosphate ⇌ thioredoxin disulfide + H2O + 2'-deoxyribonucleoside diphosphate | intracellular | 1.17.4.1 | MetaCyc_GHQ8_1094_MONOMER or MetaCyc_GHQ8_1827_MONOMER or MetaCyc_GHQ8_1829_MONOMER or MetaCyc_GHQ8_1840_MONOMER or MetaCyc_GHQ8_4256_MONOMER | -
MNXR64198_i | thioredoxin ⇌ thioredoxin disulfide + 2 e(-) | intracellular | - | - | -